One subsystem of Recon205_20150128 (opencobra/cobratoolbox), a genome-scale metabolic model of Homo sapiens: 2071 reactions and 271 genes (part 14 of 15).

1722. Transport of asnphecys[e]
   proton [extracellular space] + galt [extracellular space] ⇌ proton [cytosol] + argcysgly [cytosol]
   Genes: (SLC15A1) or (SLC15A2)

1723. Transport of asntyrgly[e]
   proton [extracellular space] + gly [extracellular space] ⇌ proton [cytosol] + argcysser [cytosol]
   Genes: (SLC15A1) or (SLC15A2)

1724. Transport of asntyrphe[e]
   proton [extracellular space] + accoa [extracellular space] ⇌ proton [cytosol] + arggluglu [cytosol]
   Genes: (SLC15A1) or (SLC15A2)

1725. Transport of asntyrthr[e]
   proton [extracellular space] + coa [extracellular space] ⇌ proton [cytosol] + argglupro [cytosol]
   Genes: (SLC15A1) or (SLC15A2)

1726. Transport of aspalaarg[e]
   proton [extracellular space] + h [extracellular space] ⇌ proton [cytosol] + argglygly [cytosol]
   Genes: (SLC15A1) or (SLC15A2)

1727. Transport of aspasnglu[e]
   proton [extracellular space] + lys_L [extracellular space] ⇌ proton [cytosol] + arghisthr [cytosol]
   Genes: (SLC15A1) or (SLC15A2)

1728. Transport of aspglu[e]
   proton [extracellular space] + glyc_R [extracellular space] ⇌ proton [cytosol] + argleuphe [cytosol]
   Genes: (SLC15A1) or (SLC15A2)

1729. Transport of aspglupro[e]
   proton [extracellular space] + glyc_R [extracellular space] ⇌ proton [cytosol] + arglysasp [cytosol]
   Genes: (SLC15A1) or (SLC15A2)

1730. Transport of aspglutrp[e]
   proton [extracellular space] + Glycerol 2-phosphate [extracellular space] ⇌ proton [cytosol] + argphearg [cytosol]
   Genes: (SLC15A1) or (SLC15A2)

1731. Transport of asphiscys[e]
   proton [extracellular space] + glyclt [extracellular space] ⇌ proton [cytosol] + argpromet [cytosol]
   Genes: (SLC15A1) or (SLC15A2)

1732. Transport of asphispro[e]
   proton [extracellular space] + glyclt [extracellular space] ⇌ proton [cytosol] + argprothr [cytosol]
   Genes: (SLC15A1) or (SLC15A2)

1733. Transport of asplysglu[e]
   proton [extracellular space] + HC00319 [extracellular space] ⇌ proton [cytosol] + argserser [cytosol]
   Genes: (SLC15A1) or (SLC15A2)

1734. Transport of asplyshis[e]
   proton [extracellular space] + cl [extracellular space] ⇌ proton [cytosol] + argtyrval [cytosol]
   Genes: (SLC15A1) or (SLC15A2)

1735. Transport of aspmetasp[e]
   proton [extracellular space] + cl [extracellular space] ⇌ proton [cytosol] + argvalcys [cytosol]
   Genes: (SLC15A1) or (SLC15A2)

1736. Transport of aspprolys[e]
   proton [extracellular space] + so3 [extracellular space] ⇌ proton [cytosol] + argvaltrp [cytosol]
   Genes: (SLC15A1) or (SLC15A2)

1737. Transport of aspvalasn[e]
   proton [extracellular space] + HC00900 [extracellular space] ⇌ proton [cytosol] + asnasnarg [cytosol]
   Genes: (SLC15A1) or (SLC15A2)

1738. Transport of cysasnmet[e]
   proton [extracellular space] + so3 [extracellular space] ⇌ proton [cytosol] + asncyscys [cytosol]
   Genes: (SLC15A1) or (SLC15A2)

1739. Transport of cysaspphe[e]
   proton [extracellular space] + so4 [extracellular space] ⇌ proton [cytosol] + asnmetpro [cytosol]
   Genes: (SLC15A1) or (SLC15A2)

1740. Transport of cyscys[e]
   proton [extracellular space] + so4 [extracellular space] ⇌ proton [cytosol] + asnpheasp [cytosol]
   Genes: (SLC15A1) or (SLC15A2)

1741. Transport of cysglnmet[e]
   proton [extracellular space] + tsul [extracellular space] ⇌ proton [cytosol] + asnphecys [cytosol]
   Genes: (SLC15A1) or (SLC15A2)

1742. Transport of cysgluhis[e]
   proton [extracellular space] + tsul [extracellular space] ⇌ proton [cytosol] + asntyrgly [cytosol]
   Genes: (SLC15A1) or (SLC15A2)

1743. Transport of cysglutrp[e]
   proton [extracellular space] + pi [extracellular space] ⇌ proton [cytosol] + asntyrphe [cytosol]
   Genes: (SLC15A1) or (SLC15A2)

1744. Transport of cysleuthr[e]
   proton [extracellular space] + HC02149 [extracellular space] ⇌ proton [cytosol] + asntyrthr [cytosol]
   Genes: (SLC15A1) or (SLC15A2)

1745. Transport of cyssermet[e]
   proton [extracellular space] + hexdiac [extracellular space] ⇌ proton [cytosol] + aspalaarg [cytosol]
   Genes: (SLC15A1) or (SLC15A2)

1746. Transport of cystyrasn[e]
   proton [extracellular space] + hgentis [extracellular space] ⇌ proton [cytosol] + aspasnglu [cytosol]
   Genes: (SLC15A1) or (SLC15A2)

1747. Transport of glnasngln[e]
   proton [extracellular space] + 4abut [extracellular space] ⇌ proton [cytosol] + aspglu [cytosol]
   Genes: (SLC15A1) or (SLC15A2)

1748. Transport of glnhishis[e]
   proton [extracellular space] + amp [extracellular space] ⇌ proton [cytosol] + aspglupro [cytosol]
   Genes: (SLC15A1) or (SLC15A2)

1749. Transport of glnhislys[e]
   proton [extracellular space] + ppi [extracellular space] ⇌ proton [cytosol] + aspglutrp [cytosol]
   Genes: (SLC15A1) or (SLC15A2)

1750. Transport of glnlyslys[e]
   proton [extracellular space] + Homocarnosine [extracellular space] ⇌ proton [cytosol] + asphiscys [cytosol]
   Genes: (SLC15A1) or (SLC15A2)

1751. Transport of glnlystrp[e]
   proton [extracellular space] + ca2 [extracellular space] ⇌ proton [cytosol] + asphispro [cytosol]
   Genes: (SLC15A1) or (SLC15A2)

1752. Transport of glnproglu[e]
   proton [extracellular space] + ca2 [extracellular space] ⇌ proton [cytosol] + asplysglu [cytosol]
   Genes: (SLC15A1) or (SLC15A2)

1753. Transport of glntrpglu[e]
   proton [extracellular space] + cbp [extracellular space] ⇌ proton [cytosol] + asplyshis [cytosol]
   Genes: (SLC15A1) or (SLC15A2)

1754. Transport of glntyrleu[e]
   proton [extracellular space] + lys_L [extracellular space] ⇌ proton [cytosol] + aspmetasp [cytosol]
   Genes: (SLC15A1) or (SLC15A2)

1755. Transport of gluargleu[e]
   proton [extracellular space] + Homocitrulline [extracellular space] ⇌ proton [cytosol] + aspprolys [cytosol]
   Genes: (SLC15A1) or (SLC15A2)

1756. Transport of gluasnleu[e]
   proton [extracellular space] + 3-(3-hydroxy-phenyl)propionate [extracellular space] ⇌ proton [cytosol] + aspvalasn [cytosol]
   Genes: (SLC15A1) or (SLC15A2)

1757. Transport of gluglu[e]
   proton [extracellular space] + hxcoa [extracellular space] ⇌ proton [cytosol] + cysasnmet [cytosol]
   Genes: (SLC15A1) or (SLC15A2)

1758. Transport of gluilelys[e]
   proton [extracellular space] + Hexanoate (n-C6:0) [extracellular space] ⇌ proton [cytosol] + cysaspphe [cytosol]
   Genes: (SLC15A1) or (SLC15A2)

1759. Transport of gluleu[e]
   proton [extracellular space] + h2o [extracellular space] ⇌ proton [cytosol] + cyscys [cytosol]
   Genes: (SLC15A1) or (SLC15A2)

1760. Transport of glumet[e]
   proton [extracellular space] + hxcoa [extracellular space] ⇌ proton [cytosol] + cysglnmet [cytosol]
   Genes: (SLC15A1) or (SLC15A2)

1761. Transport of glumethis[e]
   proton [extracellular space] + Hexanoate (n-C6:0) [extracellular space] ⇌ proton [cytosol] + cysgluhis [cytosol]
   Genes: (SLC15A1) or (SLC15A2)

1762. Transport of gluthr[e]
   proton [extracellular space] + hxcoa [extracellular space] ⇌ proton [cytosol] + cysglutrp [cytosol]
   Genes: (SLC15A1) or (SLC15A2)

1763. Transport of gluthrlys[e]
   proton [extracellular space] + h2o [extracellular space] ⇌ proton [cytosol] + cysleuthr [cytosol]
   Genes: (SLC15A1) or (SLC15A2)

1764. Transport of glutrpala[e]
   proton [extracellular space] + h [extracellular space] ⇌ proton [cytosol] + cyssermet [cytosol]
   Genes: (SLC15A1) or (SLC15A2)

1765. Transport of glyhisasn[e]
   proton [extracellular space] + coa [extracellular space] ⇌ proton [cytosol] + cystyrasn [cytosol]
   Genes: (SLC15A1) or (SLC15A2)

1766. Transport of glyhislys[e]
   proton [extracellular space] + Hexanoate (n-C6:0) [extracellular space] ⇌ proton [cytosol] + glnasngln [cytosol]
   Genes: (SLC15A1) or (SLC15A2)

1767. Transport of glylyscys[e]
   proton [extracellular space] + ind3ac [extracellular space] ⇌ proton [cytosol] + glnhishis [cytosol]
   Genes: (SLC15A1) or (SLC15A2)

1768. Transport of glylysphe[e]
   proton [extracellular space] + chsterol [extracellular space] ⇌ proton [cytosol] + glnhislys [cytosol]
   Genes: (SLC15A1) or (SLC15A2)

1769. Transport of glytyrlys[e]
   proton [extracellular space] + pchol_hs [extracellular space] ⇌ proton [cytosol] + glnlyslys [cytosol]
   Genes: (SLC15A1) or (SLC15A2)

1770. Transport of glyvalhis[e]
   proton [extracellular space] + xolest2_hs [extracellular space] ⇌ proton [cytosol] + glnlystrp [cytosol]
   Genes: (SLC15A1) or (SLC15A2)

1771. Transport of hisargcys[e]
   proton [extracellular space] + pe_hs [extracellular space] ⇌ proton [cytosol] + glnproglu [cytosol]
   Genes: (SLC15A1) or (SLC15A2)

1772. Transport of hisargser[e]
   proton [extracellular space] + pail_hs [extracellular space] ⇌ proton [cytosol] + glntrpglu [cytosol]
   Genes: (SLC15A1) or (SLC15A2)

1773. Transport of hisasp[e]
   proton [extracellular space] + lpchol_hs [extracellular space] ⇌ proton [cytosol] + glntyrleu [cytosol]
   Genes: (SLC15A1) or (SLC15A2)

1774. Transport of hiscyscys[e]
   proton [extracellular space] + Lcyst [extracellular space] ⇌ proton [cytosol] + gluargleu [cytosol]
   Genes: (SLC15A1) or (SLC15A2)

1775. Transport of hisglnala[e]
   proton [extracellular space] + Lcyst [extracellular space] ⇌ proton [cytosol] + gluasnleu [cytosol]
   Genes: (SLC15A1) or (SLC15A2)

1776. Transport of hisglu[e]
   proton [extracellular space] + leuktrB4wcooh [extracellular space] ⇌ proton [cytosol] + gluglu [cytosol]
   Genes: (SLC15A1) or (SLC15A2)

1777. Transport of hisglugln[e]
   proton [extracellular space] + leuktrB4woh [extracellular space] ⇌ proton [cytosol] + gluilelys [cytosol]
   Genes: (SLC15A1) or (SLC15A2)

1778. Transport of hisglylys[e]
   proton [extracellular space] + h2o [extracellular space] ⇌ proton [cytosol] + gluleu [cytosol]
   Genes: (SLC15A1) or (SLC15A2)

1779. Transport of hishislys[e]
   proton [extracellular space] + atp [extracellular space] ⇌ proton [cytosol] + glumet [cytosol]
   Genes: (SLC15A1) or (SLC15A2)

1780. Transport of hislysala[e]
   proton [extracellular space] + leuktrB4woh [extracellular space] ⇌ proton [cytosol] + glumethis [cytosol]
   Genes: (SLC15A1) or (SLC15A2)

1781. Transport of hislysglu[e]
   proton [extracellular space] + adp [extracellular space] ⇌ proton [cytosol] + gluthr [cytosol]
   Genes: (SLC15A1) or (SLC15A2)

1782. Transport of hislysile[e]
   proton [extracellular space] + h [extracellular space] ⇌ proton [cytosol] + gluthrlys [cytosol]
   Genes: (SLC15A1) or (SLC15A2)

1783. Transport of hislysthr[e]
   proton [extracellular space] + pi [extracellular space] ⇌ proton [cytosol] + glutrpala [cytosol]
   Genes: (SLC15A1) or (SLC15A2)

1784. Transport of hislysval[e]
   proton [extracellular space] + Lpipecol [extracellular space] ⇌ proton [cytosol] + glyhisasn [cytosol]
   Genes: (SLC15A1) or (SLC15A2)

1785. Transport of hismet[e]
   proton [extracellular space] + Lpipecol [extracellular space] ⇌ proton [cytosol] + glyhislys [cytosol]
   Genes: (SLC15A1) or (SLC15A2)

1786. Transport of hismetgln[e]
   proton [extracellular space] + na1 [extracellular space] ⇌ proton [cytosol] + glylyscys [cytosol]
   Genes: (SLC15A1) or (SLC15A2)

1787. Transport of hisphearg[e]
   proton [extracellular space] + lthstrl [extracellular space] ⇌ proton [cytosol] + glylysphe [cytosol]
   Genes: (SLC15A1) or (SLC15A2)

1788. Transport of hisprolys[e]
   proton [extracellular space] + mev_R [extracellular space] ⇌ proton [cytosol] + glytyrlys [cytosol]
   Genes: (SLC15A1) or (SLC15A2)

1789. Transport of histrphis[e]
   proton [extracellular space] + mi1p_D [extracellular space] ⇌ proton [cytosol] + glyvalhis [cytosol]
   Genes: (SLC15A1) or (SLC15A2)

1790. Transport of ileargile[e]
   proton [extracellular space] + Nacasp [extracellular space] ⇌ proton [cytosol] + hisargcys [cytosol]
   Genes: (SLC15A1) or (SLC15A2)

1791. Transport of ileasnhis[e]
   proton [extracellular space] + nwharg [extracellular space] ⇌ proton [cytosol] + hisargser [cytosol]
   Genes: (SLC15A1) or (SLC15A2)

1792. Transport of ileasp[e]
   proton [extracellular space] + oaa [extracellular space] ⇌ proton [cytosol] + hisasp [cytosol]
   Genes: (SLC15A1) or (SLC15A2)

1793. Transport of ileglnglu[e]
   proton [extracellular space] + oaa [extracellular space] ⇌ proton [cytosol] + hiscyscys [cytosol]
   Genes: (SLC15A1) or (SLC15A2)

1794. Transport of ileglyarg[e]
   proton [extracellular space] + pac [extracellular space] ⇌ proton [cytosol] + hisglnala [cytosol]
   Genes: (SLC15A1) or (SLC15A2)

1795. Transport of ileprolys[e]
   proton [extracellular space] + pac [extracellular space] ⇌ proton [cytosol] + hisglu [cytosol]
   Genes: (SLC15A1) or (SLC15A2)

1796. Transport of ileserarg[e]
   proton [extracellular space] + pcollg5hlys [extracellular space] ⇌ proton [cytosol] + hisglugln [cytosol]
   Genes: (SLC15A1) or (SLC15A2)

1797. Transport of iletrptyr[e]
   proton [extracellular space] + prostgi2 [extracellular space] ⇌ proton [cytosol] + hisglylys [cytosol]
   Genes: (SLC15A1) or (SLC15A2)

1798. Transport of leualaarg[e]
   proton [extracellular space] + pser_L [extracellular space] ⇌ proton [cytosol] + hishislys [cytosol]
   Genes: (SLC15A1) or (SLC15A2)

1799. Transport of leuasnasp[e]
   proton [extracellular space] + pser_L [extracellular space] ⇌ proton [cytosol] + hislysala [cytosol]
   Genes: (SLC15A1) or (SLC15A2)

1800. Transport of leuasplys[e]
   proton [extracellular space] + saccrp_L [extracellular space] ⇌ proton [cytosol] + hislysglu [cytosol]
   Genes: (SLC15A1) or (SLC15A2)

1801. Transport of leuleutrp[e]
   proton [extracellular space] + saccrp_L [extracellular space] ⇌ proton [cytosol] + hislysile [cytosol]
   Genes: (SLC15A1) or (SLC15A2)

1802. Transport of leupro[e]
   proton [extracellular space] + sebacid [extracellular space] ⇌ proton [cytosol] + hislysthr [cytosol]
   Genes: (SLC15A1) or (SLC15A2)

1803. Transport of leuproarg[e]
   proton [extracellular space] + pchol_hs [extracellular space] ⇌ proton [cytosol] + hislysval [cytosol]
   Genes: (SLC15A1) or (SLC15A2)

1804. Transport of leusertrp[e]
   proton [extracellular space] + crm_hs [extracellular space] ⇌ proton [cytosol] + hismet [cytosol]
   Genes: (SLC15A1) or (SLC15A2)

1805. Transport of leutrp[e]
   proton [extracellular space] + dag_hs [extracellular space] ⇌ proton [cytosol] + hismetgln [cytosol]
   Genes: (SLC15A1) or (SLC15A2)

1806. Transport of leutrparg[e]
   proton [extracellular space] + SM (d18:1/14:0), Sphingomyelin [extracellular space] ⇌ proton [cytosol] + hisphearg [cytosol]
   Genes: (SLC15A1) or (SLC15A2)

1807. Transport of leutyrtyr[e]
   proton [extracellular space] + SM (d18:1/21:0), Sphingomyelin [extracellular space] ⇌ proton [cytosol] + hisprolys [cytosol]
   Genes: (SLC15A1) or (SLC15A2)

1808. Transport of leuval[e]
   proton [extracellular space] + SM (d18:1/22:1), Sphingomyelin [extracellular space] ⇌ proton [cytosol] + histrphis [cytosol]
   Genes: (SLC15A1) or (SLC15A2)

1809. Transport of lysargleu[e]
   proton [extracellular space] + SM (d18:1/22:0), Sphingomyelin [extracellular space] ⇌ proton [cytosol] + ileargile [cytosol]
   Genes: (SLC15A1) or (SLC15A2)

1810. Transport of lyscyshis[e]
   proton [extracellular space] + SM (d18:1/23:0), Sphingomyelin [extracellular space] ⇌ proton [cytosol] + ileasnhis [cytosol]
   Genes: (SLC15A1) or (SLC15A2)

1811. Transport of lysglnphe[e]
   proton [extracellular space] + SM (d18:0/24:1), Sphingomyelin [extracellular space] ⇌ proton [cytosol] + ileasp [cytosol]
   Genes: (SLC15A1) or (SLC15A2)

1812. Transport of lysgluglu[e]
   proton [extracellular space] + SM (d18:0/24:0), Sphingomyelin [extracellular space] ⇌ proton [cytosol] + ileglnglu [cytosol]
   Genes: (SLC15A1) or (SLC15A2)

1813. Transport of lyslyslys[e]
   proton [extracellular space] + SM (d18:0/25:0), Sphingomyelin [extracellular space] ⇌ proton [cytosol] + ileglyarg [cytosol]
   Genes: (SLC15A1) or (SLC15A2)

1814. Transport of lyspheile[e]
   proton [extracellular space] + SM (d18:1/15:0), Sphingomyelin [extracellular space] ⇌ proton [cytosol] + ileprolys [cytosol]
   Genes: (SLC15A1) or (SLC15A2)

1815. Transport of lystrparg[e]
   proton [extracellular space] + SM (d18:1/16:1), Sphingomyelin [extracellular space] ⇌ proton [cytosol] + ileserarg [cytosol]
   Genes: (SLC15A1) or (SLC15A2)

1816. Transport of lystyrile[e]
   proton [extracellular space] + SM (d18:1/16:0), Sphingomyelin [extracellular space] ⇌ proton [cytosol] + iletrptyr [cytosol]
   Genes: (SLC15A1) or (SLC15A2)

1817. Transport of lysvalphe[e]
   proton [extracellular space] + SM (d18:1/17:0), Sphingomyelin [extracellular space] ⇌ proton [cytosol] + leualaarg [cytosol]
   Genes: (SLC15A1) or (SLC15A2)

1818. Transport of lysvaltrp[e]
   proton [extracellular space] + SM (d18:1/18:0), Sphingomyelin [extracellular space] ⇌ proton [cytosol] + leuasnasp [cytosol]
   Genes: (SLC15A1) or (SLC15A2)

1819. Transport of metargleu[e]
   proton [extracellular space] + SM (d18:1/18:1), Sphingomyelin [extracellular space] ⇌ proton [cytosol] + leuasplys [cytosol]
   Genes: (SLC15A1) or (SLC15A2)

1820. Transport of metasntyr[e]
   proton [extracellular space] + SM (d18:1/20:1), Sphingomyelin [extracellular space] ⇌ proton [cytosol] + leuleutrp [cytosol]
   Genes: (SLC15A1) or (SLC15A2)

1821. Transport of metglntyr[e]
   proton [extracellular space] + SM (d18:1/20:0), Sphingomyelin [extracellular space] ⇌ proton [cytosol] + leupro [cytosol]
   Genes: (SLC15A1) or (SLC15A2)

1822. Transport of metglyarg[e]
   proton [extracellular space] + subeac [extracellular space] ⇌ proton [cytosol] + leuproarg [cytosol]
   Genes: (SLC15A1) or (SLC15A2)

1823. Transport of methislys[e]
   proton [extracellular space] + tetdec2coa [extracellular space] ⇌ proton [cytosol] + leusertrp [cytosol]
   Genes: (SLC15A1) or (SLC15A2)

1824. Transport of metmetile[e]
   proton [extracellular space] + cia-5,8, tetradecadienoic acid [extracellular space] ⇌ proton [cytosol] + leutrp [cytosol]
   Genes: (SLC15A1) or (SLC15A2)

1825. Transport of metphearg[e]
   proton [extracellular space] + thr_L [extracellular space] ⇌ proton [cytosol] + leutrparg [cytosol]
   Genes: (SLC15A1) or (SLC15A2)

1826. Transport of mettrpphe[e]
   proton [extracellular space] + thrnt [extracellular space] ⇌ proton [cytosol] + leutyrtyr [cytosol]
   Genes: (SLC15A1) or (SLC15A2)

1827. Transport of pheasnmet[e]
   proton [extracellular space] + tmlys [extracellular space] ⇌ proton [cytosol] + leuval [cytosol]
   Genes: (SLC15A1) or (SLC15A2)

1828. Transport of pheasp[e]
   proton [extracellular space] + ttdcea [extracellular space] ⇌ proton [cytosol] + lysargleu [cytosol]
   Genes: (SLC15A1) or (SLC15A2)

1829. Transport of pheglnphe[e]
   proton [extracellular space] + ttdcea [extracellular space] ⇌ proton [cytosol] + lyscyshis [cytosol]
   Genes: (SLC15A1) or (SLC15A2)

1830. Transport of pheleu[e]
   proton [extracellular space] + txa2 [extracellular space] ⇌ proton [cytosol] + lysglnphe [cytosol]
   Genes: (SLC15A1) or (SLC15A2)

1831. Transport of pheleuasp[e]
   proton [extracellular space] + Thromboxane B2 [extracellular space] ⇌ proton [cytosol] + lysgluglu [cytosol]
   Genes: (SLC15A1) or (SLC15A2)

1832. Transport of pheleuhis[e]
   proton [extracellular space] + urcan [extracellular space] ⇌ proton [cytosol] + lyslyslys [cytosol]
   Genes: (SLC15A1) or (SLC15A2)

1833. Transport of phelysala[e]
   proton [extracellular space] + wharachd [extracellular space] ⇌ proton [cytosol] + lyspheile [cytosol]
   Genes: (SLC15A1) or (SLC15A2)

1834. Transport of phelyspro[e]
   proton [extracellular space] + wharachd [extracellular space] ⇌ proton [cytosol] + lystrparg [cytosol]
   Genes: (SLC15A1) or (SLC15A2)

1835. Transport of phephe[e]
   proton [extracellular space] + ile_L [extracellular space] ⇌ proton [cytosol] + lystyrile [cytosol]
   Genes: (SLC15A1) or (SLC15A2)

1836. Transport of phepheasn[e]
   proton [extracellular space] + acetyl isoleucine (ChemSpider ID: 9964364) [extracellular space] ⇌ proton [cytosol] + lysvalphe [cytosol]
   Genes: (SLC15A1) or (SLC15A2)

1837. Transport of phephethr[e]
   proton [extracellular space] + acetyl isoleucine (ChemSpider ID: 9964364) [extracellular space] ⇌ proton [cytosol] + lysvaltrp [cytosol]
   Genes: (SLC15A1) or (SLC15A2)

1838. Transport of pheproarg[e]
   proton [extracellular space] + acetyl isoleucine (ChemSpider ID: 9964364) [extracellular space] ⇌ proton [cytosol] + metargleu [cytosol]
   Genes: (SLC15A1) or (SLC15A2)

1839. Transport of phesertrp[e]
   proton [extracellular space] + leu_L [extracellular space] ⇌ proton [cytosol] + metasntyr [cytosol]
   Genes: (SLC15A1) or (SLC15A2)

1840. Transport of phethrlys[e]
   proton [extracellular space] + N-acetylleucine [extracellular space] ⇌ proton [cytosol] + metglntyr [cytosol]
   Genes: (SLC15A1) or (SLC15A2)

1841. Transport of phetrpleu[e]
   proton [extracellular space] + N-acetylleucine [extracellular space] ⇌ proton [cytosol] + metglyarg [cytosol]
   Genes: (SLC15A1) or (SLC15A2)

1842. Transport of phetyr[e]
   proton [extracellular space] + N-acetylleucine [extracellular space] ⇌ proton [cytosol] + methislys [cytosol]
   Genes: (SLC15A1) or (SLC15A2)

1843. Transport of phetyrgln[e]
   proton [extracellular space] + Acetylhomoserine [extracellular space] ⇌ proton [cytosol] + metmetile [cytosol]
   Genes: (SLC15A1) or (SLC15A2)

1844. Transport of phetyrlys[e]
   proton [extracellular space] + Acetylhomoserine [extracellular space] ⇌ proton [cytosol] + metphearg [cytosol]
   Genes: (SLC15A1) or (SLC15A2)

1845. Transport of proargasp[e]
   proton [extracellular space] + Acetylhomoserine [extracellular space] ⇌ proton [cytosol] + mettrpphe [cytosol]
   Genes: (SLC15A1) or (SLC15A2)

1846. Transport of proargcys[e]
   proton [extracellular space] + phaccoa [extracellular space] ⇌ proton [cytosol] + pheasnmet [cytosol]
   Genes: (SLC15A1) or (SLC15A2)

1847. Transport of proasncys[e]
   proton [extracellular space] + gly [extracellular space] ⇌ proton [cytosol] + pheasp [cytosol]
   Genes: (SLC15A1) or (SLC15A2)

1848. Transport of procys[e]
   proton [extracellular space] + Phenylacetylglycine [extracellular space] ⇌ proton [cytosol] + pheglnphe [cytosol]
   Genes: (SLC15A1) or (SLC15A2)

1849. Transport of proglnpro[e]
   proton [extracellular space] + Phenylacetylglycine [extracellular space] ⇌ proton [cytosol] + pheleu [cytosol]
   Genes: (SLC15A1) or (SLC15A2)

1850. Transport of proglulys[e]
   proton [extracellular space] + estriol [extracellular space] ⇌ proton [cytosol] + pheleuasp [cytosol]
   Genes: (SLC15A1) or (SLC15A2)

1851. Transport of prohis[e]
   proton [extracellular space] + estriol [extracellular space] ⇌ proton [cytosol] + pheleuhis [cytosol]
   Genes: (SLC15A1) or (SLC15A2)

1852. Transport of prohistyr[e]
   proton [extracellular space] + ac [extracellular space] ⇌ proton [cytosol] + phelysala [cytosol]
   Genes: (SLC15A1) or (SLC15A2)

1853. Transport of proleuarg[e]
   proton [extracellular space] + ddca [extracellular space] ⇌ proton [cytosol] + phelyspro [cytosol]
   Genes: (SLC15A1) or (SLC15A2)

1854. Transport of prolyspro[e]
   proton [extracellular space] + ddca [extracellular space] ⇌ proton [cytosol] + phephe [cytosol]
   Genes: (SLC15A1) or (SLC15A2)

1855. Transport of prophe[e]
   proton [extracellular space] + pmtcoa [extracellular space] ⇌ proton [cytosol] + phepheasn [cytosol]
   Genes: (SLC15A1) or (SLC15A2)

1856. Transport of proproarg[e]
   proton [extracellular space] + hdca [extracellular space] ⇌ proton [cytosol] + phephethr [cytosol]
   Genes: (SLC15A1) or (SLC15A2)

1857. Transport of propropro[e]
   proton [extracellular space] + udpglcur [extracellular space] ⇌ proton [cytosol] + pheproarg [cytosol]
   Genes: (SLC15A1) or (SLC15A2)

1858. Transport of protrplys[e]
   proton [extracellular space] + udp [extracellular space] ⇌ proton [cytosol] + phesertrp [cytosol]
   Genes: (SLC15A1) or (SLC15A2)

1859. Transport of protrpthr[e]
   proton [extracellular space] + phpyr [extracellular space] ⇌ proton [cytosol] + phethrlys [cytosol]
   Genes: (SLC15A1) or (SLC15A2)

1860. Transport of provalgln[e]
   proton [extracellular space] + hom_L [extracellular space] ⇌ proton [cytosol] + phetrpleu [cytosol]
   Genes: (SLC15A1) or (SLC15A2)

1861. Transport of serargala[e]
   proton [extracellular space] + taur [extracellular space] ⇌ proton [cytosol] + phetyr [cytosol]
   Genes: (SLC15A1) or (SLC15A2)

1862. Transport of serargtrp[e]
   proton [extracellular space] + ursodeoxycholyl CoA [extracellular space] ⇌ proton [cytosol] + phetyrgln [cytosol]
   Genes: (SLC15A1) or (SLC15A2)

1863. Transport of sercysarg[e]
   proton [extracellular space] + HC02195 [extracellular space] ⇌ proton [cytosol] + phetyrlys [cytosol]
   Genes: (SLC15A1) or (SLC15A2)

1864. Transport of serglyglu[e]
   proton [extracellular space] + HC02196 [extracellular space] ⇌ proton [cytosol] + proargasp [cytosol]
   Genes: (SLC15A1) or (SLC15A2)

1865. Transport of serlyshis[e]
   proton [extracellular space] + C02528 [extracellular space] ⇌ proton [cytosol] + proargcys [cytosol]
   Genes: (SLC15A1) or (SLC15A2)

1866. Transport of serphelys[e]
   proton [extracellular space] + paps [extracellular space] ⇌ proton [cytosol] + proasncys [cytosol]
   Genes: (SLC15A1) or (SLC15A2)

1867. Transport of sertrphis[e]
   proton [extracellular space] + HC02220 [extracellular space] ⇌ proton [cytosol] + procys [cytosol]
   Genes: (SLC15A1) or (SLC15A2)

1868. Transport of thrargtyr[e]
   proton [extracellular space] + pap [extracellular space] ⇌ proton [cytosol] + proglnpro [cytosol]
   Genes: (SLC15A1) or (SLC15A2)

1869. Transport of thrasntyr[e]
   proton [extracellular space] + 7-Ketolithocholate [extracellular space] ⇌ proton [cytosol] + proglulys [cytosol]
   Genes: (SLC15A1) or (SLC15A2)

1870. Transport of thrglnglu[e]
   proton [extracellular space] + HC02194 [extracellular space] ⇌ proton [cytosol] + prohis [cytosol]
   Genes: (SLC15A1) or (SLC15A2)

1871. Transport of thrglntyr[e]
   proton [extracellular space] + HC02193 [extracellular space] ⇌ proton [cytosol] + prohistyr [cytosol]
   Genes: (SLC15A1) or (SLC15A2)

1872. Transport of thrhishis[e]
   proton [extracellular space] + HC02197 [extracellular space] ⇌ proton [cytosol] + proleuarg [cytosol]
   Genes: (SLC15A1) or (SLC15A2)

1873. Transport of thrilearg[e]
   proton [extracellular space] + HC02192 [extracellular space] ⇌ proton [cytosol] + prolyspro [cytosol]
   Genes: (SLC15A1) or (SLC15A2)

1874. Transport of thrmetarg[e]
   proton [extracellular space] + HC02198 [extracellular space] ⇌ proton [cytosol] + prophe [cytosol]
   Genes: (SLC15A1) or (SLC15A2)

1875. Transport of thrphearg[e]
   proton [extracellular space] + dhcholestanate [extracellular space] ⇌ proton [cytosol] + proproarg [cytosol]
   Genes: (SLC15A1) or (SLC15A2)

1876. Transport of thrserarg[e]
   proton [extracellular space] + dhcholestancoa [extracellular space] ⇌ proton [cytosol] + propropro [cytosol]
   Genes: (SLC15A1) or (SLC15A2)

1877. Transport of thrthrarg[e]
   proton [extracellular space] + HC02195 [extracellular space] ⇌ proton [cytosol] + protrplys [cytosol]
   Genes: (SLC15A1) or (SLC15A2)

1878. Transport of thrtyrmet[e]
   proton [extracellular space] + HC02196 [extracellular space] ⇌ proton [cytosol] + protrpthr [cytosol]
   Genes: (SLC15A1) or (SLC15A2)

1879. Transport of trpalapro[e]
   proton [extracellular space] + HC02194 [extracellular space] ⇌ proton [cytosol] + provalgln [cytosol]
   Genes: (SLC15A1) or (SLC15A2)

1880. Transport of trpargala[e]
   proton [extracellular space] + HC02220 [extracellular space] ⇌ proton [cytosol] + serargala [cytosol]
   Genes: (SLC15A1) or (SLC15A2)

1881. Transport of trpaspasp[e]
   proton [extracellular space] + CE1298 [extracellular space] ⇌ proton [cytosol] + serargtrp [cytosol]
   Genes: (SLC15A1) or (SLC15A2)

1882. Transport of trpglngln[e]
   proton [extracellular space] + HC02191 [extracellular space] ⇌ proton [cytosol] + sercysarg [cytosol]
   Genes: (SLC15A1) or (SLC15A2)

1883. Transport of trpglugly[e]
   proton [extracellular space] + xol27oh [extracellular space] ⇌ proton [cytosol] + serglyglu [cytosol]
   Genes: (SLC15A1) or (SLC15A2)

1884. Transport of trpgluleu[e]
   proton [extracellular space] + xol27oh [extracellular space] ⇌ proton [cytosol] + serlyshis [cytosol]
   Genes: (SLC15A1) or (SLC15A2)

1885. Transport of trpglupro[e]
   proton [extracellular space] + crvnc [extracellular space] ⇌ proton [cytosol] + serphelys [cytosol]
   Genes: (SLC15A1) or (SLC15A2)

1886. Transport of trpglutyr[e]
   proton [extracellular space] + prpp [extracellular space] ⇌ proton [cytosol] + sertrphis [cytosol]
   Genes: (SLC15A1) or (SLC15A2)

1887. Transport of trpglyleu[e]
   proton [extracellular space] + quln [extracellular space] ⇌ proton [cytosol] + thrargtyr [cytosol]
   Genes: (SLC15A1) or (SLC15A2)

1888. Transport of trpglyphe[e]
   proton [extracellular space] + nicrnt [extracellular space] ⇌ proton [cytosol] + thrasntyr [cytosol]
   Genes: (SLC15A1) or (SLC15A2)

1889. Transport of trpglyval[e]
   proton [extracellular space] + adhap_hs [extracellular space] ⇌ proton [cytosol] + thrglnglu [cytosol]
   Genes: (SLC15A1) or (SLC15A2)

1890. Transport of trphismet[e]
   proton [extracellular space] + nadp [extracellular space] ⇌ proton [cytosol] + thrglntyr [cytosol]
   Genes: (SLC15A1) or (SLC15A2)

1891. Transport of trpilelys[e]
   proton [extracellular space] + alpa_hs [extracellular space] ⇌ proton [cytosol] + thrhishis [cytosol]
   Genes: (SLC15A1) or (SLC15A2)

1892. Transport of trpiletrp[e]
   proton [extracellular space] + nadph [extracellular space] ⇌ proton [cytosol] + thrilearg [cytosol]
   Genes: (SLC15A1) or (SLC15A2)

1893. Transport of trpleuval[e]
   proton [extracellular space] + alpa_hs [extracellular space] ⇌ proton [cytosol] + thrmetarg [cytosol]
   Genes: (SLC15A1) or (SLC15A2)

1894. Transport of trplys[e]
   proton [extracellular space] + nad [extracellular space] ⇌ proton [cytosol] + thrphearg [cytosol]
   Genes: (SLC15A1) or (SLC15A2)

1895. Transport of trpmetarg[e]
   proton [extracellular space] + glyc3p [extracellular space] ⇌ proton [cytosol] + thrserarg [cytosol]
   Genes: (SLC15A1) or (SLC15A2)

1896. Transport of trpmetval[e]
   proton [extracellular space] + nadh [extracellular space] ⇌ proton [cytosol] + thrthrarg [cytosol]
   Genes: (SLC15A1) or (SLC15A2)

1897. Transport of trpphe[e]
   proton [extracellular space] + dhap [extracellular space] ⇌ proton [cytosol] + thrtyrmet [cytosol]
   Genes: (SLC15A1) or (SLC15A2)

1898. Transport of trpprogly[e]
   proton [extracellular space] + k [extracellular space] ⇌ proton [cytosol] + trpalapro [cytosol]
   Genes: (SLC15A1) or (SLC15A2)

1899. Transport of trpproleu[e]
   proton [extracellular space] + atp [extracellular space] ⇌ proton [cytosol] + trpargala [cytosol]
   Genes: (SLC15A1) or (SLC15A2)

1900. Transport of trpproval[e]
   proton [extracellular space] + bz [extracellular space] ⇌ proton [cytosol] + trpaspasp [cytosol]
   Genes: (SLC15A1) or (SLC15A2)

1901. Transport of trpsertyr[e]
   proton [extracellular space] + amp [extracellular space] ⇌ proton [cytosol] + trpglngln [cytosol]
   Genes: (SLC15A1) or (SLC15A2)

1902. Transport of trpthrglu[e]
   proton [extracellular space] + ppi [extracellular space] ⇌ proton [cytosol] + trpglugly [cytosol]
   Genes: (SLC15A1) or (SLC15A2)

1903. Transport of trpthrile[e]
   proton [extracellular space] + bzcoa [extracellular space] ⇌ proton [cytosol] + trpgluleu [cytosol]
   Genes: (SLC15A1) or (SLC15A2)

1904. Transport of trpthrtyr[e]
   proton [extracellular space] + bgly [extracellular space] ⇌ proton [cytosol] + trpglupro [cytosol]
   Genes: (SLC15A1) or (SLC15A2)

1905. Transport of trptyrgln[e]
   proton [extracellular space] + bz [extracellular space] ⇌ proton [cytosol] + trpglutyr [cytosol]
   Genes: (SLC15A1) or (SLC15A2)

1906. Transport of trptyrtyr[e]
   proton [extracellular space] + bz [extracellular space] ⇌ proton [cytosol] + trpglyleu [cytosol]
   Genes: (SLC15A1) or (SLC15A2)

1907. Transport of trpvalasp[e]
   proton [extracellular space] + phaccoa [extracellular space] ⇌ proton [cytosol] + trpglyphe [cytosol]
   Genes: (SLC15A1) or (SLC15A2)

1908. Transport of tyrala[e]
   proton [extracellular space] + pheacgly [extracellular space] ⇌ proton [cytosol] + trpglyval [cytosol]
   Genes: (SLC15A1) or (SLC15A2)

1909. Transport of tyralaphe[e]
   proton [extracellular space] + pheacgly [extracellular space] ⇌ proton [cytosol] + trphismet [cytosol]
   Genes: (SLC15A1) or (SLC15A2)

1910. Transport of tyrargglu[e]
   proton [extracellular space] + pheacgly [extracellular space] ⇌ proton [cytosol] + trpilelys [cytosol]
   Genes: (SLC15A1) or (SLC15A2)

1911. Transport of tyrargser[e]
   proton [extracellular space] + pcresol [extracellular space] ⇌ proton [cytosol] + trpiletrp [cytosol]
   Genes: (SLC15A1) or (SLC15A2)

1912. Transport of tyrasparg[e]
   proton [extracellular space] + pcs [extracellular space] ⇌ proton [cytosol] + trpleuval [cytosol]
   Genes: (SLC15A1) or (SLC15A2)

1913. Transport of tyrcysgly[e]
   proton [extracellular space] + indole [extracellular space] ⇌ proton [cytosol] + trplys [cytosol]
   Genes: (SLC15A1) or (SLC15A2)

1914. Transport of tyrcysthr[e]
   proton [extracellular space] + indoxyl [extracellular space] ⇌ proton [cytosol] + trpmetarg [cytosol]
   Genes: (SLC15A1) or (SLC15A2)

1915. Transport of tyrglu[e]
   proton [extracellular space] + inds [extracellular space] ⇌ proton [cytosol] + trpmetval [cytosol]
   Genes: (SLC15A1) or (SLC15A2)

1916. Transport of tyrleuarg[e]
   proton [extracellular space] + indole [extracellular space] ⇌ proton [cytosol] + trpphe [cytosol]
   Genes: (SLC15A1) or (SLC15A2)

1917. Transport of tyrphetyr[e]
   proton [extracellular space] + inds [extracellular space] ⇌ proton [cytosol] + trpprogly [cytosol]
   Genes: (SLC15A1) or (SLC15A2)

1918. Transport of tyrthr[e]
   proton [extracellular space] + pcresol [extracellular space] ⇌ proton [cytosol] + trpproleu [cytosol]
   Genes: (SLC15A1) or (SLC15A2)

1919. Transport of tyrtrpphe[e]
   proton [extracellular space] + pcs [extracellular space] ⇌ proton [cytosol] + trpproval [cytosol]
   Genes: (SLC15A1) or (SLC15A2)

1920. Transport of tyrtyr[e]
   proton [extracellular space] + 3hcinnm [extracellular space] ⇌ proton [cytosol] + trpsertyr [cytosol]
   Genes: (SLC15A1) or (SLC15A2)

1921. Transport of tyrvalmet[e]
   proton [extracellular space] + 3hcinnm [extracellular space] ⇌ proton [cytosol] + trpthrglu [cytosol]
   Genes: (SLC15A1) or (SLC15A2)

1922. Transport of valarggly[e]
   proton [extracellular space] + 3hppa [extracellular space] ⇌ proton [cytosol] + trpthrile [cytosol]
   Genes: (SLC15A1) or (SLC15A2)

1923. Transport of valhisasn[e]
   proton [extracellular space] + 3hppa [extracellular space] ⇌ proton [cytosol] + trpthrtyr [cytosol]
   Genes: (SLC15A1) or (SLC15A2)

1924. Transport of valleuphe[e]
   proton [extracellular space] + bgly [extracellular space] ⇌ proton [cytosol] + trptyrgln [cytosol]
   Genes: (SLC15A1) or (SLC15A2)

1925. Transport of vallystyr[e]
   proton [extracellular space] + normete_L [extracellular space] ⇌ proton [cytosol] + trptyrtyr [cytosol]
   Genes: (SLC15A1) or (SLC15A2)

1926. Transport of valphearg[e]
   proton [extracellular space] + normete_L [extracellular space] ⇌ proton [cytosol] + trpvalasp [cytosol]
   Genes: (SLC15A1) or (SLC15A2)

1927. Transport of valprotrp[e]
   proton [extracellular space] + mepi [extracellular space] ⇌ proton [cytosol] + tyrala [cytosol]
   Genes: (SLC15A1) or (SLC15A2)

1928. Transport of valserarg[e]
   proton [extracellular space] + mepi [extracellular space] ⇌ proton [cytosol] + tyralaphe [cytosol]
   Genes: (SLC15A1) or (SLC15A2)

1929. Transport of valtrpphe[e]
   proton [extracellular space] + tre [extracellular space] ⇌ proton [cytosol] + tyrargglu [cytosol]
   Genes: (SLC15A1) or (SLC15A2)

1930. Transport of valtrpval[e]
   proton [extracellular space] + tre [extracellular space] ⇌ proton [cytosol] + tyrargser [cytosol]
   Genes: (SLC15A1) or (SLC15A2)

1931. Transport of valval[e]
   proton [extracellular space] + C05300 [extracellular space] ⇌ proton [cytosol] + tyrasparg [cytosol]
   Genes: (SLC15A1) or (SLC15A2)

1932. Transport of trpglyasp[e]
   proton [extracellular space] + C05300 [extracellular space] ⇌ proton [cytosol] + tyrcysgly [cytosol]
   Genes: (SLC15A1) or (SLC15A2)

1933. N1-Methylnicotinamide transport
   Water [cytosol] + 1-methylnicotinamide [cytosol] + ATP [cytosol] → 1-methylnicotinamide [extracellular space] + ADP [cytosol] + proton [cytosol] + hydrogenphosphate [cytosol]

1934. reversible transport of 1-methylnicotinamide for uptake and release into organs
   1-methylnicotinamide [extracellular space] ⇌ 1-methylnicotinamide [cytosol]
   Evidence: PMID 24870542
   Note: curation of Harvey. Addition of new rxns to Recon for enabling accurate whole-body physiology. Genes/proteins for the metabolic reactions occurance in the respective organ come from Human proteome data by Kim et al. Corresponding metabolites needed to be mentioned with transport reactions.

1935. 25-hydroxyvitamin D2 transport from cytoplasm
   25-Hydroxyvitamin D2 [cytosol] → 25-Hydroxyvitamin D2 [extracellular space]
   Evidence: PMID 9334206

1936. 25-hydroxyvitamin D2 transport in cytoplasm
   25-Hydroxyvitamin D2 [extracellular space] → 25-Hydroxyvitamin D2 [cytosol]

1937. 25-hydroxyvitamin D3 transport from cytoplasm
   calcidiol [cytosol] → calcidiol [extracellular space]

1938. vitamin D transport by magalin and cubulin
   calcidiol [extracellular space] → calcidiol [cytosol]
   Genes: (GC) and (LRP2) and (CUBN)
   Evidence: PMID 15951480

Subsystem: Transport, extracellular